1267000.5 (emmamglass/PATHGENN): Aminobenzoate degradation
Organism: Metamycoplasma hominis ATCC 27545
3 reactions and 2 genes.
The model file names no subsystems; reactions are grouped by the subsystem or pathway that their identifiers have in BiGG, VMH, KEGG or MetaCyc, so a group may be only a fragment of its pathway.
The model names genes by KEGG entries, such as vei:Veis_0353. These are probably homologs, not this organism's own genes.

- Benzamide + H2O => Benzoate + NH3 in the cytosol. Acylamide aminohydrolase (EC 3.5.1.4), encoded by vei:Veis_0353 or lagg:B0E33_10030.
- Protocatechuate + NH3 => O2 + ABEE + 3 H+ in the cytosol. rxn03592 (EC 1.14.12.-), no gene assigned.
- Phenylphosphate + H2O + CO2 => Phosphate + H+ + 4-Hydroxybenzoate in the cytosol. rxn03882 (EC 6.4.1.-), no gene assigned.

Genes: vei:Veis_0353, lagg:B0E33_10030